Triacylglycerol metabolism TG(12:0/14:1(9Z)/18:1(9Z)) (PW007671)

Organism: Saccharomyces cerevisiae S288C
Source: YMDB

Proteins:
Diacylglycerol O-acyltransferase 1 (DGA1, YOR245C, Q08650); Probable 1-acyl-sn-glycerol-3-phosphate acyltransferase (SLC1, YDL052C, P33333); Glycerol-3-phosphate O-acyltransferase 1 (GPT1, YBL011W, P32784); Glycerol-3-phosphate O-acyltransferase 2 (GPT2, YKR067W, P36148); Lysophospholipid acyltransferase (ALE1, YOR175C, Q08548); CTP-dependent diacylglycerol kinase 1 (DGK1, YOR311C, Q12382); Sterol esterase TGL1 (TGL1, YKL140W, P34163); Lipase 2 (TGL2, YDR058C, P54857); Lipase 3 (TGL3, YMR313C, P40308); Lipase 5 (TGL5, YOR081C, Q12043); Lipase 4 (TGL4, YKR089C, P36165); Monoglyceride lipase (YJU3, YKL094W, P28321); Phosphatidic acid phosphohydrolase 1 (PAH1, YMR165C, P32567); Lysophosphatidic acid:oleoyl-CoA acyltransferase 1 (LOA1, YPR139C, Q06508)

Metabolites:
Coenzyme A; CDP; Palmitic acid; Glycerol 3-phosphate; Cytidine triphosphate; Glycerol; cerotic acid; hydron; water; phosphate; PA(16:0/16:1(9Z)); DG(12:0/18:1(9Z)/0:0); LPA(12:0/0:0); PA(12:0/18:1(9Z)); TG(12:0/14:1(9Z)/18:1(9Z)); MG(14:1(9Z)/0:0/0:0)

Reactions of these enzymes among the pathway's metabolites:
1. DG(12:0/18:1(9Z)/0:0) + Cytidine triphosphate => PA(12:0/18:1(9Z)) + Hydrogen Ion + CDP; enzyme: CTP-dependent diacylglycerol kinase 1 (DGK1)
2. PA(12:0/18:1(9Z)) + Water => DG(12:0/18:1(9Z)/0:0) + Phosphate; enzyme: Phosphatidic acid phosphohydrolase 1 (PAH1)
3. DG(12:0/18:1(9Z)/0:0) + water => hydron + Palmitic acid + MG(14:1(9Z)/0:0/0:0); enzyme: Lipase 3 (TGL3)
4. MG(14:1(9Z)/0:0/0:0) + water => Palmitic acid + hydron + Glycerol; enzyme: Monoglyceride lipase (YJU3)